JB_bin_30_pep (JianfengLiu1/Biohydrogen_GEMs_iMeta), a genome-scale metabolic model of an organism or community that the file does not name: subsystems with one or two reactions
The model file names no subsystems; reactions are grouped by the subsystem or pathway that their identifiers have in BiGG, VMH, KEGG or MetaCyc, so a group may be only a fragment of its pathway.

1 2 Propanediol Catabolism
1. R Propane 1 2 diol dehydratase
   (R)-Propane-1,2-diol => H2O + Propanal  (cytosol)

Alternate Carbon
1. 1,3-propanediol dehydrogenase
   H+ + L-Lactaldehyde + NADPH <=> 1,3-Propanediol + NADP+  (cytosol)
   Genes: JB_bin_30_GM000343
2. Manose epimerase
   D-Mannose <=> D-Glucose  (cytosol)

Pantothenate and CoA biosynthesis
1. 2-dehydropantoate formaldehyde-lyase (3-methyl-2-oxobutanoate-forming), EC 2.1.2.11, 4.1.2.12
   2-Dehydropantoate <=> 3-Methyl-2-oxobutanoate + Formaldehyde  (cytosol)
   Genes: JB_bin_30_GM000327
2. Pantoate---beta-alanine ligase, EC 6.3.2.1
   Beta-Alanine + ATP + (R)-Pantoate => AMP + H+ + (R)-Pantothenate + Diphosphate  (cytosol)
   Genes: JB_bin_30_GM001402

Pentose and glucuronate interconversions
1. Alpha-N-arabinofuranosidase
   Alpha-L-Arabinan (3 subunits) + 2 H2O => 3 L-Arabinose  (extracellular space)
   Genes: JB_bin_30_GM001665

Energy Production and Conversion
1. Acetolactate synthase, EC 2.2.1.6
   H+ + Pyruvate + Thiamine diphosphate => CO2 + Hydroxy ethyl Thiamin diphosphate  (cytosol)
   Genes: JB_bin_30_GM001342
2. Phosphofructokinase (s7p)
   ATP + Sedoheptulose 7-phosphate => ADP + Sedoheptulose 1,7-bisphosphate + H+  (cytosol)
   Genes: JB_bin_30_GM001061

Nucleotides and nucleic acids
1. Deoxycytidine kinase, EC 2.7.1.145, 2.7.1.213, 2.7.1.74
   ATP + Deoxycytidine => ADP + DCMP + H+  (cytosol)
   Genes: JB_bin_30_GM001302

Purine metabolism (De novo)
1. Phosphoribosylaminoimidazole carboxylase  ATP dependent
   5-amino-1-(5-phospho-D-ribosyl)imidazole + ATP + CO2 + H2O => 5-amino-1-(5-phospho-D-ribosyl)imidazole-4-carboxylate + ADP + 2 H+ + Phosphate  (cytosol)

Glycine, serine and threonine metabolism
1. ALAS
   Glycine + H+ + Succinyl-CoA <=> 5-Amino-4-oxopentanoate + CO2 + CoA  (cytosol)
2. Glycine-cleavage complex, EC 1.4.4.2
   Glycine + H+ + Lipoylprotein S2X => S Aminomethyldihydrolipoylprotein CH6NS2X + CO2  (cytosol)
   Genes: JB_bin_30_GM000650 or JB_bin_30_GM000776

Transport, ABC system
1. L Alaninylthreonine  Ala thr  transport via ABC system  periplasm
   L alaninylthreonine [periplasm] + ATP [cytosol] + H2O [cytosol] => ADP [cytosol] + L alaninylthreonine [cytosol] + H+ [cytosol] + Phosphate [cytosol]

Glycerolipid metabolism
1. Alcohol dehydrogenase  glycerol  NADP, EC 1.1.1.2, 1.1.1.21, 1.1.1.372, 1.1.1.72
   D-Glyceraldehyde + H+ + NADPH <=> Glycerol + NADP+  (cytosol)
   Genes: JB_bin_30_GM001270

Methylglyoxal Metabolism
1. Methylglyoxal synthase, EC 4.2.3.3
   Dihydroxyacetone phosphate => Methylglyoxal + Phosphate  (cytosol)
   Genes: none (spontaneous)
2. Aldose reductase (methylglyoxal), EC 1.1.1.-
   H+ + Methylglyoxal + NADPH => Acetol cytosol + NADP+  (cytosol)
   Genes: JB_bin_30_GM000403 or JB_bin_30_GM001203

Ubiquinone Biosynthesis
1. S-adenosylmethione:2-demthylmenaquinone methyltransferase (menaquinone 8)
   2-Demethylmenaquinone 8 + S-Adenosyl-L-methionine + H+ => S-Adenosyl-L-homocysteine + Menaquinol 8  (cytosol)

Alternate Carbon and Nitrogen source, Dipeptide Metabolism
1. Aminopeptidase  Ala Thr
   L alaninylthreonine + H2O => L-Alanine + L-Threonine  (cytosol)
   Genes: JB_bin_30_GM000352
2. Hydrolysis of glycylycine for uptake
   Glycylglycine + H2O => 2 Glycine  (cytosol)
   Genes: JB_bin_30_GM000352

Phenylalanine, tyrosine and tryptophan biosynthesis
1. Anthranilate synthase 2, EC 4.1.3.27
   Chorismate + Ammonium => Anthranilate + H2O + H+ + Pyruvate  (cytosol)
   Genes: JB_bin_30_GM001166 or (JB_bin_30_GM001166 and JB_bin_30_GM001167)

Cofactor and Prosthetic Group Biosynthesis, Pantothenate and CoA Biosynthesis
1. ATP:pantetheine-4'-phosphate adenylyltransferase, EC 2.7.7.3
   ATP + H+ + Pantetheine 4'-phosphate => Dephospho-CoA + Diphosphate  (cytosol)

Sulfur metabolism
1. Adenosine 5'-phosphosulfate reductase;, EC 1.8.4.10
   Adenosine 5'-phosphosulfate + Reduced thioredoxin => AMP + 2 H+ + Sulfite + Oxidized thioredoxin  (cytosol)
   Genes: JB_bin_30_GM000428 or JB_bin_30_GM000744

Nicotinate and nicotinamide metabolism
1. L-aspartate oxidase, EC 1.4.1.21
   L-Aspartate + NAD+ => 2 H+ + Iminoaspartate + NADH  (cytosol)
   Genes: JB_bin_30_GM000685
2. NAPRTase (rev), EC 2.4.2.11
   H+ + Nicotinate + 5-Phospho-alpha-D-ribose 1-diphosphate <=> Nicotinate D-ribonucleotide + Diphosphate  (cytosol)

Cellulose Metabolism
1. Cellobiose phosphorylase, EC 2.4.1.20
   Cellobiose + Phosphate <=> D-Glucose 1-phosphate + D-Glucose  (cytosol)
   Genes: JB_bin_30_GM000845

Carbon metabolism
1. MNXR26399
   Carbon monoxide + 2 Oxidized ferredoxin + H2O <=> CO2 + 2 Reduced ferredoxin + 2 H+  (cytosol)

Alternate Carbon and Nitrogen source, D Amino acids Metabolism
1. D Amino acid dehydrogenase  D met
   FAD + H2O + D-Methionine => 2-keto-4-methylthiobutyrate + FADH2 + Ammonium  (cytosol)

Terpenoid backbone biosynthesis
1. 1-hydroxy-2-methyl-2-(E)-butenyl 4-diphosphate reductase (dmpp), EC 1.17.1.2
   1-hydroxy-2-methyl-2-(E)-butenyl 4-diphosphate + H+ + NADPH => Dimethylallyl diphosphate + H2O + NADP+  (cytosol)
   Genes: JB_bin_30_GM001060
2. 1-hydroxy-2-methyl-2-(E)-butenyl 4-diphosphate reductase (ipdp), EC 1.17.1.2
   1-hydroxy-2-methyl-2-(E)-butenyl 4-diphosphate + H+ + NADPH => H2O + Isopentenyl diphosphate + NADP+  (cytosol)
   Genes: JB_bin_30_GM001060

Energy Metabolism
1. Menaquinone:FAD oxidoreductase
   FADH2 + Menaquinone 8 => FAD + Menaquinol 8  (cytosol)
   Genes: JB_bin_30_GM001404

Transport, solvent extrusion
1. Formaldehyde extrusion pump
   Formaldehyde [cytosol] + H+ [periplasm] => Formaldehyde [extracellular space] + H+ [cytosol]
   Genes: JB_bin_30_GM001362
2. Indole transport out via proton antiport  cytosolexternal
   H+ [periplasm] + Indole [cytosol] => H+ [cytosol] + Indole [extracellular space]
   Genes: JB_bin_30_GM000143 and JB_bin_30_GM000144

Coenzymes and prosthetic groups
1. Heme B synthesis reaction, EC 4.99.1.1
   Fe2+ + Protoporphyrin => 2 H+ + Protoheme  (cytosol)

Iron uptake and metabolism
1. Ferripyoverdine complex formation  P putida KT2440 specific
   Iron (Fe3+) + Pyoverdine P putida specific <=> Ferrypyoverdine P putida KT2440 specific  (extracellular space)
   Genes: none (spontaneous)

Photosynthesis
1. Ferredoxin---NADP+ reductase, EC 1.18.1.2
   2 Reduced ferredoxin + H+ + NADP+ <=> 2 Oxidized ferredoxin + NADPH  (cytosol)
   Genes: JB_bin_30_GM000166

One carbon pool by folate
1. Glycine cleavage complex, EC 2.1.2.10
   S Aminomethyldihydrolipoylprotein CH6NS2X + 5,6,7,8-Tetrahydrofolate => Dihydrolipolprotein H2S2X + 5,10-Methylenetetrahydrofolate + Ammonium  (cytosol)
   Genes: JB_bin_30_GM000776

Lysine degradation
1. GCDH
   Glutaryl-CoA mitochondria <=> Crotonoyl-CoA + CO2 + H+  (cytosol)
2. OGDE1
   2 Oxoadipate + Lipoamide + H+ => S-Glutaryldihydrolipoamide + CO2  (cytosol)
   Genes: JB_bin_30_GM000958

Vitamin B12 and protoheme metabolism
1. GDOCBIK
   Adenosyl cobinamide + GTP <=> Adenosyl cobinamide phosphate + GDP + H+  (cytosol)
   Genes: JB_bin_30_GM001578

Glucan Metabolism
1. Glucan hydrolysis by beta-1,4- and beta-1,3 glucosidase
   Beta-1,3/1,4-glucan (Barley, n=4, Glc beta1->3,4 Glc) + 3 H2O => 4 D-Glucose  (cytosol)
   Genes: JB_bin_30_GM000723 or JB_bin_30_GM000779
2. Glucan hydrolysis by beta-1,4- and beta-1,3 glucosidase
   Beta-1,3/1,4-glucan (Barley, n=6, Glc beta1->3,4 Glc) + 5 H2O => 6 D-Glucose  (cytosol)
   Genes: JB_bin_30_GM000723 or JB_bin_30_GM000779

Photorespiration/Glyoxylate Degredation
1. Gylcine dehydrogenase (deamidating)
   Glyoxylate + H+ + NADH + Ammonium => Glycine + H2O + NAD+  (cytosol)
   Genes: JB_bin_30_GM000729

Glutathione metabolism
1. Glutathione hydralase (periplasmic), EC 3.4.19.13
   Reduced glutathione + H2O => Cys Gly + L-Glutamate  (cytosol)

Carbohydrate Metabolism
1. Aldose 1-epimerase, EC 5.1.3.3
   Alpha D-glucose <=> D-Glucose  (cytosol)
   Genes: JB_bin_30_GM000865
2. NAD synthase (nh3)
   ATP + Deamino-NAD+ + Ammonium => AMP + NAD+ + Diphosphate + H+  (cytosol)

Fatty acid elongation
1. B-ketoacyl synthetase (palmitate, n-C16:0), EC 2.3.1.41, 2.3.1.85
   Acetyl-CoA + 20 H+ + 7 Malonyl CoA + 14 NADPH => 7 CO2 + 8 CoA + 6 H2O + Hexadecanoate (n-C16:0) + 14 NADP+  (cytosol)
   Genes: (JB_bin_30_GM000121 and JB_bin_30_GM001592) or (JB_bin_30_GM000160 and JB_bin_30_GM001592)

Channel-type facilitator
1. Potassium transport out via proton antiport
   H+ [extracellular space] + Potassium [cytosol] => H+ [cytosol] + Potassium [extracellular space]
   Genes: JB_bin_30_GM000475 or JB_bin_30_GM000478
2. Cation Diffusion Facilitator (Cdf) Tcdb:2.A.4.2.3
   Zinc [extracellular space] => Zinc [cytosol]
   Genes: JB_bin_30_GM000677 or JB_bin_30_GM001083

Carbohydrates and related molecules
1. Alpha N arabinofuranosidase
   Alpha L Arabinan + 3 H2O => 3 L-Arabinose  (extracellular space)
   Genes: JB_bin_30_GM001665
2. B phosphoglucomutase, EC 5.4.2.6
   Beta D glucose 6 phosphate <=> Beta D Glucose 1 phosphate  (cytosol)
   Genes: JB_bin_30_GM001100

L-alpha-aminoadipic acid (L-AAA) biosynthesis
1. R00457
   2-Oxoglutarate + L-Lysine <=> L 2 Aminoadipate 6 semialdehyde + L-Glutamate  (cytosol)

Laminarine Metabolism
1. Laminaribiase
   H2O + Laminaribiose => 2 D-Glucose  (cytosol)
   Genes: JB_bin_30_GM000723 or JB_bin_30_GM000779

Cofactor and Prosthetic Group Biosynthesis, Terpenoid backbone biosynthesis
1. 2-C-methyl-D-erythritol 4-phosphate cytidylyltransferase
   2-C-methyl-D-erythritol 4-phosphate + CTP + H+ => 4-(cytidine 5'-diphospho)-2-C-methyl-D-erythritol + Diphosphate  (cytosol)
   Genes: JB_bin_30_GM001489

Cofactor biosynthesis: Folate biosynthesis
1. 5, 10 methylenetetrahydrofolate reductase NADPH, EC 1.5.1.20
   2 H+ + 5,10-Methylenetetrahydrofolate + NADPH => 5-Methyltetrahydrofolate + NADP+  (cytosol)
   Genes: JB_bin_30_GM000362

ATP-driven transport
1. NAabc
   ATP [cytosol] + H2O [cytosol] + Sodium [extracellular space] => ADP [cytosol] + H+ [cytosol] + Sodium [cytosol] + Phosphate [cytosol]
   Genes: JB_bin_30_GM000909
2. TAGabc
   ATP [cytosol] + H2O [cytosol] + D-Tagaturonate [extracellular space] => ADP [cytosol] + 2 H+ [cytosol] + Phosphate [cytosol] + D-Tagaturonate [cytosol]

Other
1. Ammomnium proton dissociation
   H+ + Ammonia <=> Ammonium  (cytosol)
   Genes: none (spontaneous)

Biomass and maintenance functions
1. Nucleoside-triphosphatase (ATP), EC 3.6.1.15, 3.6.1.3, 3.6.1.5, 3.6.1.8, 3.6.3.1, 3.6.3.10, 3.6.3.11, 3.6.3.12, 3.6.3.14, 3.6.3.15, 3.6.3.16, 3.6.3.17, 3.6.3.18, 3.6.3.19, 3.6.3.2, 3.6.3.20, 3.6.3.21, 3.6.3.22, 3.6.3.23, 3.6.3.24, 3.6.3.25, 3.6.3.26, 3.6.3.27, 3.6.3.28, 3.6.3.29, 3.6.3.3, 3.6.3.30, 3.6.3.31, 3.6.3.32, 3.6.3.33, 3.6.3.34, 3.6.3.35, 3.6.3.36, 3.6.3.37, 3.6.3.38, 3.6.3.39, 3.6.3.4, 3.6.3.40, 3.6.3.41, 3.6.3.42, 3.6.3.43, 3.6.3.44, 3.6.3.46, 3.6.3.47, 3.6.3.48, 3.6.3.49, 3.6.3.5, 3.6.3.50, 3.6.3.51, 3.6.3.52, 3.6.3.53, 3.6.3.54, 3.6.3.6, 3.6.3.7, 3.6.3.8, 3.6.3.9, 3.6.4.1, 3.6.4.10, 3.6.4.11, 3.6.4.12, 3.6.4.13, 3.6.4.2, 3.6.4.3, 3.6.4.4, 3.6.4.5, 3.6.4.6, 3.6.4.7, 3.6.4.8, 3.6.4.9
   ATP + H2O => ADP + H+ + Phosphate  (cytosol)
   Genes: JB_bin_30_GM000818 or JB_bin_30_GM000848
2. ATP maintenance requirement, EC 3.6.1.15, 3.6.1.3, 3.6.1.5
   ATP + H2O => ADP + H+ + Phosphate  (cytosol)

Tryptophan metabolism
1. ODH2E
   2 Oxoadipate + CoA + NAD+ => CO2 + Glutaryl-CoA mitochondria + NADH  (cytosol)
   Genes: JB_bin_30_GM000958

Gluconeogenesis
1. Pyruvate dehydrogenase (dihydrolipoamide) reversible, EC 2.3.1.12, 2.3.1.168
   S-Acetyldihydrolipoamide + CoA <=> Acetyl-CoA + Dihydrolipoamide  (cytosol)
   Genes: JB_bin_30_GM001343

CoA Biosynthesis
1. 4'-Phosphopantothenate:L-cysteine ligase, EC 6.3.2.5
   D-4'-Phosphopantothenate + ATP + L-Cysteine => N-((R)-4-Phosphopantothenoyl)-L-cysteine + AMP + H+ + Diphosphate  (cytosol)
   Genes: JB_bin_30_GM001371

Amino acid metabolism: Proline and Arginine metabolism
1. Prolyl 4-hydroxylase, EC 1.14.11.2
   2-Oxoglutarate + O2 + L-Proline => Trans 4 Hydroxy L proline + CO2 + Succinate  (cytosol)

Pyridoxine Metabolism
1. Pyridoxal oxidase, EC 1.4.3.5
   2 Hydrogen peroxide + Pyridoxamine => 2 H2O + Ammonium + 0.5 O2 + Pyridoxal  (cytosol)
   Genes: JB_bin_30_GM001507

Redox Metabolism
1. MNXR84814
   6 Reduced ferredoxin + 8 H+ + Sulfite => 6 Oxidized ferredoxin + 3 H2O + Hydrogen sulfide  (cytosol)

ROS Detoxification
1. Superoxide dismutase, EC 1.15.1.1
   2 H+ + 2 Superoxide anion => Hydrogen peroxide + O2  (cytosol)
   Genes: JB_bin_30_GM000415

Phosphate and sulfur
1. Sulfite reductase  NADPH2, EC 1.8.1.2
   3 H2O + Hydrogen sulfide + 3 NADP+ <=> 5 H+ + 3 NADPH + Sulfite  (cytosol)
   Genes: JB_bin_30_GM000585 or JB_bin_30_GM000586

Nucleotide interconversion
1. TMDSf, EC 2.1.1.45
   DUMP + Reduced FMN + 5,10-Methylenetetrahydrofolate => DTMP + FMN C17H19N4O9P + 5,6,7,8-Tetrahydrofolate  (cytosol)

PEP-dependent transporter
1. UACCpts
   H2O [cytosol] + Phosphoenolpyruvate [cytosol] + UDP-N-acetyl-3-O-(1-carboxyvinyl)-D-glucosamine [extracellular space] => 3 H+ [cytosol] + Phosphate [cytosol] + Pyruvate [cytosol] + UDP-N-acetyl-3-O-(1-carboxyvinyl)-D-glucosamine [cytosol]

Aminosugar metabolism
1. UDP-N-acetyl-D-glucosamine 2-epimerase (Hydrolysis), EC 3.2.1.183, 5.1.3.14, 5.1.3.7
   H2O + UDP-N-acetyl-D-glucosamine <=> N-Acetyl-D-mannosamine + H+ + UDP  (cytosol)
   Genes: JB_bin_30_GM000467

Cell Wall/Membrane/Envelope Metabolism
1. UDP-N-acetylglucosamine 1-carboxyvinyltransferase
   Phosphoenolpyruvate + UDP-N-acetyl-D-glucosamine => Phosphate + UDP-N-acetyl-3-O-(1-carboxyvinyl)-D-glucosamine  (cytosol)
   Genes: JB_bin_30_GM000548